Glycerolipid metabolism in Rhodopseudomonas palustris CGA009
Subsystem of Rhodopseudomonas_palustris_CGA009 (jacksoncomes/CGA009_PHA_Modeling), a genome-scale metabolic model of Rhodopseudomonas palustris CGA009. It holds 9 reactions and 10 genes.

1. ATP:1,2-diacylglycerol 3-phosphotransferase (R02240), EC 2.7.1.107
   1,2-Diacyl-sn-glycerol (Dark Aerobic) + 100 ATP <=> 100 ADP + 100 H + Phosphatidate (Dark Aerobic)  (cytosol)
   Genes: RPA1985

2. ATP:1,2-diacylglycerol 3-phosphotransferase (XR251), EC 2.7.1.107
   1,2-Diacyl-sn-glycerol (Light Anaerobic) + 100 ATP <=> 100 ADP + 100 H + Phosphatidate (Light Anaerobic)  (cytosol)
   Genes: RPA1985

3. ATPglycerol 3-phosphotransferase (R00847), EC 2.7.1.30
   ATP + Glycerol => ADP + sn-Glycerol3-phosphate + H  (cytosol)
   Genes: RPA3705

4. Glycerone phosphate phosphohydrolase (alkaline optimum) (R01010), EC 3.1.3.1
   Glyceronephosphate + H2O => 1,3-Dihydroxypropan-2-one + Orthophosphate  (cytosol)
   Genes: (RPA0391) or (RPA4514)

5. GlycerolNAD+ oxidoreductase (R01036), EC 1.1.1.21
   Glycerol + NAD <=> D-Glyceraldehyde + H + NADH  (cytosol)
   Genes: (RPA3161) or (RPA4297)

6. D-GlyceraldehydeNAD+ oxidoreductase (R01752), EC 1.2.1.3
   D-Glyceraldehyde + H2O + NAD <=> D-Glycerate + 2 H + NADH  (cytosol)
   Genes: (RPA1206) or (RPA2153)

7. UDP-6-sulfo-6-deoxyglucose sulfohydrolase (R05775), EC 3.13.1.1
   H + Sulfite + UDP-glucose <=> H2O + UDP-6-sulfoquinovose  (cytosol)
   Genes: RPA3990

8. UDP-sulfoquinovose:diacylglycerol alpha-D-sulfoquinovosyltransferase (R07172)
   1,2-Diacyl-sn-glycerol (Dark Aerobic) + UDP-6-sulfoquinovose <=> Sulfoquinovosyldiacylglycerol (Dark Aerobic) + UDP  (cytosol)
   Genes: RPA3968

9. UDP-sulfoquinovose:diacylglycerol alpha-D-sulfoquinovosyltransferase (XR258)
   1,2-Diacyl-sn-glycerol (Light Anaerobic) + UDP-6-sulfoquinovose <=> Sulfoquinovosyldiacylglycerol (Light Anaerobic) + UDP  (cytosol)
   Genes: RPA3968

Genes: RPA1985, RPA3705, RPA3968, RPA0391, RPA4514, RPA3161, RPA4297, RPA1206, RPA2153, RPA3990